One subsystem of Model Exported from COBRA Toolbox (emilpaulitz/PCM), a genome-scale metabolic model of an organism or community that the file does not name: 3 reactions and 7 genes.

1. acetyl-CoA:acetyl-CoA C-acetyltransferase, EC 2.3.1.16, 2.3.1.9
   2 [FA0705] CoA 2:0 [Acetyl coenzyme A] + 4 H+, proton ⇌ CoA + Acetoacetyl-CoA  (chloroplast)
   Genes: lcl_NC_053044.1_prot_XP_039687629.1_91 or lcl_NC_053045.1_prot_XP_013458662.2_6751 or lcl_NC_053046.1_prot_XP_003618039.1_4696 or lcl_NC_053046.1_prot_XP_024639132.1_4695
   Note: Evidence and GPR from Uniprot or BRENDA

2. malonyl-CoA:[acyl-carrier-protein] S-malonyltransferase, EC 2.3.1.39, 2.3.1.85, 2.3.1.86, 2.3.1.-
   [FA0705] CoA 3:1;O2 [Malonyl-Coenzyme A] + holo-[acyl-carrier-protein] ⇌ CoA + Malonyl-acyl-carrier-protein  (chloroplast)

3. Acyl-[acyl-carrier-protein]:malonyl-[acyl-carrier-protein] C-acyltransferase (decarboxylating), EC 2.3.1.41
   H+, proton + Malonyl-acyl-carrier-protein + Acetyl-[acyl-carrier protein] ⇌ CO2, carbon dioxide + holo-[acyl-carrier-protein] + [FA0706] 4:0-acp [Acetoacetyl-(acyl-carrier-protein)]  (chloroplast)
   Genes: LOC25486549 or lcl_NC_053042.1_prot_XP_013469773.1_5291 or lcl_NC_053045.1_prot_XP_003609968.1_6160

Genes: LOC25486549, lcl_NC_053042.1_prot_XP_013469773.1_5291, lcl_NC_053045.1_prot_XP_003609968.1_6160, lcl_NC_053044.1_prot_XP_039687629.1_91, lcl_NC_053045.1_prot_XP_013458662.2_6751, lcl_NC_053046.1_prot_XP_003618039.1_4696, lcl_NC_053046.1_prot_XP_024639132.1_4695

Subsystem: Fatty acid metabolism